genome-scale metabolic model for Pseudomonas aeruginosa PAO1 (medeirosfilho1/Integration-paeruginosa): ABC transporter (part 4 of 6)
Organism: Pseudomonas aeruginosa PAO1
197 reactions and 229 genes.

64. MOPS import via ABC system (periplasm to cytoplasm, irreversible)
   H2O [cytosol] + ATP [cytosol] + MOPS [periplasm] → ADP [cytosol] + Phosphate [cytosol] + H+ [cytosol] + MOPS [cytosol]
   Genes: (PA0184 and PA0185 and PA0186) or (PA0184 and PA0185 and PA2594) or (PA0184 and PA0185 and PA2595) or (PA0184 and PA0185 and PA2596) or (PA0184 and PA0185 and PA3445) or (PA0184 and PA0185 and PA3449) or (PA0184 and PA0186 and PA3443) or (PA0184 and PA0186 and PA3448) or (PA0184 and PA2594 and PA3443) or (PA0184 and PA2594 and PA3448) or (PA0184 and PA2595 and PA3443) or (PA0184 and PA2595 and PA3448) or (PA0184 and PA2596 and PA3443) or (PA0184 and PA2596 and PA3448) or (PA0184 and PA3443 and PA3445) or (PA0184 and PA3443 and PA3449) or (PA0184 and PA3445 and PA3448) or (PA0184 and PA3448 and PA3449) or (PA0185 and PA0186 and PA3442) or (PA0185 and PA0186 and PA3447) or (PA0185 and PA2594 and PA3442) or (PA0185 and PA2594 and PA3447) or (PA0185 and PA2595 and PA3442) or (PA0185 and PA2595 and PA3447) or (PA0185 and PA2596 and PA3442) or (PA0185 and PA2596 and PA3447) or (PA0185 and PA3442 and PA3445) or (PA0185 and PA3442 and PA3449) or (PA0185 and PA3445 and PA3447) or (PA0185 and PA3447 and PA3449) or (PA0186 and PA3442 and PA3443) or (PA0186 and PA3442 and PA3448) or (PA0186 and PA3443 and PA3447) or (PA0186 and PA3447 and PA3448) or (PA2594 and PA3442 and PA3443) or (PA2594 and PA3442 and PA3448) or (PA2594 and PA3443 and PA3447) or (PA2594 and PA3447 and PA3448) or (PA2595 and PA3442 and PA3443) or (PA2595 and PA3442 and PA3448) or (PA2595 and PA3443 and PA3447) or (PA2595 and PA3447 and PA3448) or (PA2596 and PA3442 and PA3443) or (PA2596 and PA3442 and PA3448) or (PA2596 and PA3443 and PA3447) or (PA2596 and PA3447 and PA3448) or (PA3442 and PA3443 and PA3445) or (PA3442 and PA3443 and PA3449) or (PA3442 and PA3445 and PA3448) or (PA3442 and PA3448 and PA3449) or (PA3443 and PA3445 and PA3447) or (PA3443 and PA3447 and PA3449) or (PA3445 and PA3447 and PA3448) or (PA3447 and PA3448 and PA3449)
   Note: PROTEIN_ASSOCIATION: (PA3449 or PA2595 or PA2594 or PA3445 or PA0186 or PA2596) and (PA3443 or PA3448 or PA0185) and (PA3442 or PA0184 or PA3447)
PROTEIN_CLASS: 3.A.1.17.2
SOURCE: Opt208964
DGR: -6.817
DGR_ERROR: 0.717554
KEGG: null
METACYC: null
BIGG: null
IMO1056: null
KEGG_PATHWAY: null
METACYC_PATHWAY: null
MODELSEED_PATHWAY: null
REFERENCES: null

65. Methanesulfonate import via ABC system (periplasm to cytoplasm, irreversible)
   H2O [cytosol] + ATP [cytosol] + methanesulfonate [periplasm] → ADP [cytosol] + Phosphate [cytosol] + H+ [cytosol] + methanesulfonate [cytosol]
   Genes: (PA0184 and PA0185 and PA0186) or (PA0184 and PA0185 and PA2594) or (PA0184 and PA0185 and PA2595) or (PA0184 and PA0185 and PA2596) or (PA0184 and PA0185 and PA3445) or (PA0184 and PA0185 and PA3449) or (PA0184 and PA0186 and PA3443) or (PA0184 and PA0186 and PA3448) or (PA0184 and PA2594 and PA3443) or (PA0184 and PA2594 and PA3448) or (PA0184 and PA2595 and PA3443) or (PA0184 and PA2595 and PA3448) or (PA0184 and PA2596 and PA3443) or (PA0184 and PA2596 and PA3448) or (PA0184 and PA3443 and PA3445) or (PA0184 and PA3443 and PA3449) or (PA0184 and PA3445 and PA3448) or (PA0184 and PA3448 and PA3449) or (PA0185 and PA0186 and PA3442) or (PA0185 and PA0186 and PA3447) or (PA0185 and PA2594 and PA3442) or (PA0185 and PA2594 and PA3447) or (PA0185 and PA2595 and PA3442) or (PA0185 and PA2595 and PA3447) or (PA0185 and PA2596 and PA3442) or (PA0185 and PA2596 and PA3447) or (PA0185 and PA3442 and PA3445) or (PA0185 and PA3442 and PA3449) or (PA0185 and PA3445 and PA3447) or (PA0185 and PA3447 and PA3449) or (PA0186 and PA3442 and PA3443) or (PA0186 and PA3442 and PA3448) or (PA0186 and PA3443 and PA3447) or (PA0186 and PA3447 and PA3448) or (PA2594 and PA3442 and PA3443) or (PA2594 and PA3442 and PA3448) or (PA2594 and PA3443 and PA3447) or (PA2594 and PA3447 and PA3448) or (PA2595 and PA3442 and PA3443) or (PA2595 and PA3442 and PA3448) or (PA2595 and PA3443 and PA3447) or (PA2595 and PA3447 and PA3448) or (PA2596 and PA3442 and PA3443) or (PA2596 and PA3442 and PA3448) or (PA2596 and PA3443 and PA3447) or (PA2596 and PA3447 and PA3448) or (PA3442 and PA3443 and PA3445) or (PA3442 and PA3443 and PA3449) or (PA3442 and PA3445 and PA3448) or (PA3442 and PA3448 and PA3449) or (PA3443 and PA3445 and PA3447) or (PA3443 and PA3447 and PA3449) or (PA3445 and PA3447 and PA3448) or (PA3447 and PA3448 and PA3449)
   Note: PROTEIN_ASSOCIATION: (PA3449 or PA2595 or PA2594 or PA3445 or PA0186 or PA2596) and (PA3443 or PA3448 or PA0185) and (PA3442 or PA0184 or PA3447)
PROTEIN_CLASS: 3.A.1.17.2
SOURCE: iMO1056|Opt208964
DGR: -6.817
DGR_ERROR: 0.717554
KEGG: null
METACYC: null
BIGG: null
IMO1056: MSO3abc
KEGG_PATHWAY: null
METACYC_PATHWAY: null
MODELSEED_PATHWAY: null
REFERENCES: null

66. Sulfoacetate import via ABC system (periplasm to cytoplasm, irreversible)
   H2O [cytosol] + ATP [cytosol] + Sulfoacetate [periplasm] → ADP [cytosol] + Phosphate [cytosol] + H+ [cytosol] + Sulfoacetate [cytosol]
   Genes: (PA0184 and PA0185 and PA0186) or (PA0184 and PA0185 and PA2594) or (PA0184 and PA0185 and PA2595) or (PA0184 and PA0185 and PA2596) or (PA0184 and PA0185 and PA3445) or (PA0184 and PA0185 and PA3449) or (PA0184 and PA0186 and PA3443) or (PA0184 and PA0186 and PA3448) or (PA0184 and PA2594 and PA3443) or (PA0184 and PA2594 and PA3448) or (PA0184 and PA2595 and PA3443) or (PA0184 and PA2595 and PA3448) or (PA0184 and PA2596 and PA3443) or (PA0184 and PA2596 and PA3448) or (PA0184 and PA3443 and PA3445) or (PA0184 and PA3443 and PA3449) or (PA0184 and PA3445 and PA3448) or (PA0184 and PA3448 and PA3449) or (PA0185 and PA0186 and PA3442) or (PA0185 and PA0186 and PA3447) or (PA0185 and PA2594 and PA3442) or (PA0185 and PA2594 and PA3447) or (PA0185 and PA2595 and PA3442) or (PA0185 and PA2595 and PA3447) or (PA0185 and PA2596 and PA3442) or (PA0185 and PA2596 and PA3447) or (PA0185 and PA3442 and PA3445) or (PA0185 and PA3442 and PA3449) or (PA0185 and PA3445 and PA3447) or (PA0185 and PA3447 and PA3449) or (PA0186 and PA3442 and PA3443) or (PA0186 and PA3442 and PA3448) or (PA0186 and PA3443 and PA3447) or (PA0186 and PA3447 and PA3448) or (PA2594 and PA3442 and PA3443) or (PA2594 and PA3442 and PA3448) or (PA2594 and PA3443 and PA3447) or (PA2594 and PA3447 and PA3448) or (PA2595 and PA3442 and PA3443) or (PA2595 and PA3442 and PA3448) or (PA2595 and PA3443 and PA3447) or (PA2595 and PA3447 and PA3448) or (PA2596 and PA3442 and PA3443) or (PA2596 and PA3442 and PA3448) or (PA2596 and PA3443 and PA3447) or (PA2596 and PA3447 and PA3448) or (PA3442 and PA3443 and PA3445) or (PA3442 and PA3443 and PA3449) or (PA3442 and PA3445 and PA3448) or (PA3442 and PA3448 and PA3449) or (PA3443 and PA3445 and PA3447) or (PA3443 and PA3447 and PA3449) or (PA3445 and PA3447 and PA3448) or (PA3447 and PA3448 and PA3449)
   Note: PROTEIN_ASSOCIATION: (PA3449 or PA2595 or PA2594 or PA3445 or PA0186 or PA2596) and (PA3443 or PA3448 or PA0185) and (PA3442 or PA0184 or PA3447)
PROTEIN_CLASS: 3.A.1.17.2
SOURCE: Opt208964
DGR: -6.817
DGR_ERROR: 0.717554
KEGG: null
METACYC: null
BIGG: null
IMO1056: null
KEGG_PATHWAY: null
METACYC_PATHWAY: null
MODELSEED_PATHWAY: null
REFERENCES: null

67. tripeptide (LalaDgluMdap) transport via ABC system (periplasm)
   H2O [cytosol] + ATP [cytosol] + L-alanine-D-glutamate-meso-2,6-diaminoheptanedioate [periplasm] → ADP [cytosol] + Phosphate [cytosol] + H+ [cytosol] + L-alanine-D-glutamate-meso-2,6-diaminoheptanedioate [cytosol]
   Genes: PA4502 and PA4503 and PA4504 and PA4505 and PA4506
   Note: PROTEIN_ASSOCIATION: PA4502 and PA4503 and PA4504 and PA4505 and PA4506
PROTEIN_CLASS: null
SOURCE: Curation
DGR: -6.82
DGR_ERROR: 0.72
KEGG: null
METACYC: null
BIGG: 3PEPTabcpp
IMO1056: null
KEGG_PATHWAY: null
METACYC_PATHWAY: null
MODELSEED_PATHWAY: null
REFERENCES: null

68. tetrapeptide (LalaDgluMdapDala) transport via ABC system (periplasm)
   H2O [cytosol] + ATP [cytosol] + L-alanine-D-glutamate-meso-2,6-diaminoheptanedioate-D-alanine [periplasm] → ADP [cytosol] + Phosphate [cytosol] + H+ [cytosol] + L-alanine-D-glutamate-meso-2,6-diaminoheptanedioate-D-alanine [cytosol]
   Genes: PA4502 and PA4503 and PA4504 and PA4505 and PA4506
   Note: PROTEIN_ASSOCIATION: PA4502 and PA4503 and PA4504 and PA4505 and PA4506
PROTEIN_CLASS: null
SOURCE: Curation
DGR: -6.82
DGR_ERROR: 0.72
KEGG: null
METACYC: null
BIGG: 4PEPTabcpp
IMO1056: null
KEGG_PATHWAY: null
METACYC_PATHWAY: null
MODELSEED_PATHWAY: null
REFERENCES: null

69. Sn-Glycerol-3-phosphocholine import via ABC system (periplasm to cytosol, irreversible)
   H2O [cytosol] + ATP [cytosol] + Glycerophosphocholine [periplasm] → ADP [cytosol] + Phosphate [cytosol] + H+ [cytosol] + Glycerophosphocholine [cytosol]
   Note: PROTEIN_ASSOCIATION: null
PROTEIN_CLASS: null
SOURCE: Curation
DGR: -6.82
DGR_ERROR: 0.72
KEGG: R01030
METACYC: null
BIGG: G3PCabcpp
IMO1056: null
KEGG_PATHWAY: null
METACYC_PATHWAY: null
MODELSEED_PATHWAY: null
REFERENCES: null

70. Sn-Glycero-3-phosphoethanolamine import via ABC system (periplasm to cytosol, irreversible)
   H2O [cytosol] + ATP [cytosol] + Glycerophosphoethanolamine [periplasm] → ADP [cytosol] + Phosphate [cytosol] + H+ [cytosol] + Glycerophosphoethanolamine [cytosol]
   Note: PROTEIN_ASSOCIATION: null
PROTEIN_CLASS: null
SOURCE: Curation
DGR: -6.82
DGR_ERROR: 0.72
KEGG: null
METACYC: null
BIGG: G3PEabcpp
IMO1056: null
KEGG_PATHWAY: null
METACYC_PATHWAY: null
MODELSEED_PATHWAY: null
REFERENCES: null

71. Glycerophosphoglycerol import via ABC system (periplasm to cytosol, irreversible)
   H2O [cytosol] + ATP [cytosol] + Glycerophosphoglycerol [periplasm] → ADP [cytosol] + Phosphate [cytosol] + H+ [cytosol] + Glycerophosphoglycerol [cytosol]
   Note: PROTEIN_ASSOCIATION: null
PROTEIN_CLASS: null
SOURCE: Curation
DGR: -6.82
DGR_ERROR: 0.72
KEGG: R01030
METACYC: null
BIGG: G3PGabcpp
IMO1056: null
KEGG_PATHWAY: null
METACYC_PATHWAY: null
MODELSEED_PATHWAY: null
REFERENCES: null

72. Phosphatidate export via ABC system (n-C12:0, periplasm) (cytoplasm to periplasm)
   H2O [cytosol] + ATP [cytosol] + 1,2-didodecanoyl-sn-glycerol 3-phosphate [cytosol] → ADP [cytosol] + Phosphate [cytosol] + H+ [cytosol] + 1,2-didodecanoyl-sn-glycerol 3-phosphate [periplasm]
   Genes: msbA [PA4997]
   Note: PROTEIN_ASSOCIATION: MsbA
PROTEIN_CLASS: 3.6.3.-
SOURCE: Curation
DGR: -6.82
DGR_ERROR: 0.72
KEGG: null
METACYC: null
BIGG: PA120abcpp
IMO1056: null
KEGG_PATHWAY: null
METACYC_PATHWAY: null
MODELSEED_PATHWAY: null
REFERENCES: null

73. Phosphatidate export via ABC system (n-C14:0, periplasm) (cytoplasm to periplasm)
   H2O [cytosol] + ATP [cytosol] + 1,2-ditetradecanoyl-sn-glycerol 3-phosphate [cytosol] → ADP [cytosol] + Phosphate [cytosol] + H+ [cytosol] + 1,2-ditetradecanoyl-sn-glycerol 3-phosphate [periplasm]
   Genes: msbA [PA4997]
   Note: PROTEIN_ASSOCIATION: MsbA
PROTEIN_CLASS: 3.6.3.-
SOURCE: Curation
DGR: -6.82
DGR_ERROR: 0.72
KEGG: null
METACYC: null
BIGG: PA140abcpp
IMO1056: null
KEGG_PATHWAY: null
METACYC_PATHWAY: null
MODELSEED_PATHWAY: null
REFERENCES: null

74. Phosphatidate export via ABC system (n-C14:1, periplasm) (cytoplasm to periplasm)
   H2O [cytosol] + ATP [cytosol] + 1,2-ditetradec-7-enoyl-sn-glycerol 3-phosphate [cytosol] → ADP [cytosol] + Phosphate [cytosol] + H+ [cytosol] + 1,2-ditetradec-7-enoyl-sn-glycerol 3-phosphate [periplasm]
   Genes: msbA [PA4997]
   Note: PROTEIN_ASSOCIATION: MsbA
PROTEIN_CLASS: 3.6.3.-
SOURCE: Curation
DGR: -6.82
DGR_ERROR: 0.72
KEGG: null
METACYC: null
BIGG: PA141abcpp
IMO1056: null
KEGG_PATHWAY: null
METACYC_PATHWAY: null
MODELSEED_PATHWAY: null
REFERENCES: null

75. Phosphatidate export via ABC system (n-C16:0, periplasm) (cytoplasm to periplasm)
   H2O [cytosol] + ATP [cytosol] + 1,2-dihexadecanoyl-sn-glycerol 3-phosphate [cytosol] → ADP [cytosol] + Phosphate [cytosol] + H+ [cytosol] + 1,2-dihexadecanoyl-sn-glycerol 3-phosphate [periplasm]
   Genes: msbA [PA4997]
   Note: PROTEIN_ASSOCIATION: MsbA
PROTEIN_CLASS: 3.6.3.-
SOURCE: Curation
DGR: -6.82
DGR_ERROR: 0.72
KEGG: null
METACYC: null
BIGG: PA160abcpp
IMO1056: null
KEGG_PATHWAY: null
METACYC_PATHWAY: null
MODELSEED_PATHWAY: null
REFERENCES: null

76. Phosphatidate export via ABC system (n-C16:1, periplasm) (cytoplasm to periplasm)
   H2O [cytosol] + ATP [cytosol] + 1,2-dihexadec-9-enoyl-sn-glycerol 3-phosphate [cytosol] → ADP [cytosol] + Phosphate [cytosol] + H+ [cytosol] + 1,2-dihexadec-9-enoyl-sn-glycerol 3-phosphate [periplasm]
   Genes: msbA [PA4997]
   Note: PROTEIN_ASSOCIATION: MsbA
PROTEIN_CLASS: 3.6.3.-
SOURCE: Curation
DGR: -6.82
DGR_ERROR: 0.72
KEGG: null
METACYC: null
BIGG: PA161abcpp
IMO1056: null
KEGG_PATHWAY: null
METACYC_PATHWAY: null
MODELSEED_PATHWAY: null
REFERENCES: null

77. Phosphatidate export via ABC system (n-C18:0, periplasm) (cytoplasm to periplasm)
   H2O [cytosol] + ATP [cytosol] + 1,2-dioctadecanoyl-sn-glycerol 3-phosphate [cytosol] → ADP [cytosol] + Phosphate [cytosol] + H+ [cytosol] + 1,2-dioctadecanoyl-sn-glycerol 3-phosphate [periplasm]
   Genes: msbA [PA4997]
   Note: PROTEIN_ASSOCIATION: MsbA
PROTEIN_CLASS: 3.6.3.-
SOURCE: Curation
DGR: -6.82
DGR_ERROR: 0.72
KEGG: null
METACYC: null
BIGG: PA180abcpp
IMO1056: null
KEGG_PATHWAY: null
METACYC_PATHWAY: null
MODELSEED_PATHWAY: null
REFERENCES: null

78. Phosphatidate export via ABC system (n-C18:1, periplasm) (cytoplasm to periplasm)
   H2O [cytosol] + ATP [cytosol] + 1,2-dioctadec-11-enoyl-sn-glycerol 3-phosphate [cytosol] → ADP [cytosol] + Phosphate [cytosol] + H+ [cytosol] + 1,2-dioctadec-11-enoyl-sn-glycerol 3-phosphate [periplasm]
   Genes: msbA [PA4997]
   Note: PROTEIN_ASSOCIATION: MsbA
PROTEIN_CLASS: 3.6.3.-
SOURCE: Curation
DGR: -6.82
DGR_ERROR: 0.72
KEGG: null
METACYC: null
BIGG: PA181abcpp
IMO1056: null
KEGG_PATHWAY: null
METACYC_PATHWAY: null
MODELSEED_PATHWAY: null
REFERENCES: null

79. Phosphatidylethanolamine export via ABC system (n-C12:0) (cytoplasm to periplasm)
   H2O [cytosol] + ATP [cytosol] + phosphatidylethanolamine didodecanoyl [cytosol] → ADP [cytosol] + Phosphate [cytosol] + H+ [cytosol] + phosphatidylethanolamine didodecanoyl [periplasm]
   Genes: msbA [PA4997]
   Note: PROTEIN_ASSOCIATION: MsbA
PROTEIN_CLASS: 3.6.3.-
SOURCE: Curation
DGR: -6.82
DGR_ERROR: 0.72
KEGG: null
METACYC: null
BIGG: PE120abcpp
IMO1056: null
KEGG_PATHWAY: null
METACYC_PATHWAY: null
MODELSEED_PATHWAY: null
REFERENCES: null

80. Phosphatidylethanolamine export via ABC system (n-C14:0) (cytoplasm to periplasm)
   H2O [cytosol] + ATP [cytosol] + phosphatidylethanolamine ditetradecanoyl [cytosol] → ADP [cytosol] + Phosphate [cytosol] + H+ [cytosol] + phosphatidylethanolamine ditetradecanoyl [periplasm]
   Genes: msbA [PA4997]
   Note: PROTEIN_ASSOCIATION: MsbA
PROTEIN_CLASS: 3.6.3.-
SOURCE: Curation
DGR: -6.82
DGR_ERROR: 0.72
KEGG: null
METACYC: null
BIGG: PE140abcpp
IMO1056: null
KEGG_PATHWAY: null
METACYC_PATHWAY: null
MODELSEED_PATHWAY: null
REFERENCES: null

81. Phosphatidylethanolamine export via ABC system (n-C14:1) (cytoplasm to periplasm)
   H2O [cytosol] + ATP [cytosol] + phosphatidylethanolamine ditetradec-7-enoyl [cytosol] → ADP [cytosol] + Phosphate [cytosol] + H+ [cytosol] + phosphatidylethanolamine ditetradec-7-enoyl [periplasm]
   Genes: msbA [PA4997]
   Note: PROTEIN_ASSOCIATION: MsbA
PROTEIN_CLASS: 3.6.3.-
SOURCE: Curation
DGR: -6.82
DGR_ERROR: 0.72
KEGG: null
METACYC: null
BIGG: PE141abcpp
IMO1056: null
KEGG_PATHWAY: null
METACYC_PATHWAY: null
MODELSEED_PATHWAY: null
REFERENCES: null

82. Phosphatidylethanolamine export via ABC system (n-C16:0) (cytoplasm to periplasm)
   H2O [cytosol] + ATP [cytosol] + phosphatidylethanolamine dihexadecanoyl [cytosol] → ADP [cytosol] + Phosphate [cytosol] + H+ [cytosol] + phosphatidylethanolamine dihexadecanoyl [periplasm]
   Genes: msbA [PA4997]
   Note: PROTEIN_ASSOCIATION: MsbA
PROTEIN_CLASS: 3.6.3.-
SOURCE: Curation
DGR: -6.82
DGR_ERROR: 0.72
KEGG: null
METACYC: null
BIGG: PE160abcpp
IMO1056: null
KEGG_PATHWAY: null
METACYC_PATHWAY: null
MODELSEED_PATHWAY: null
REFERENCES: null

83. Phosphatidylethanolamine export via ABC system (n-C16:1) (cytoplasm to periplasm)
   H2O [cytosol] + ATP [cytosol] + phosphatidylethanolamine dihexadec-9enoyl [cytosol] → ADP [cytosol] + Phosphate [cytosol] + H+ [cytosol] + phosphatidylethanolamine dihexadec-9enoyl [periplasm]
   Genes: msbA [PA4997]
   Note: PROTEIN_ASSOCIATION: MsbA
PROTEIN_CLASS: 3.6.3.-
SOURCE: Curation
DGR: -6.82
DGR_ERROR: 0.72
KEGG: null
METACYC: null
BIGG: PE161abcpp
IMO1056: null
KEGG_PATHWAY: null
METACYC_PATHWAY: null
MODELSEED_PATHWAY: null
REFERENCES: null

84. Phosphatidylethanolamine export via ABC system (n-C18:0) (cytoplasm to periplasm)
   H2O [cytosol] + ATP [cytosol] + phosphatidylethanolamine dioctadecanoyl [cytosol] → ADP [cytosol] + Phosphate [cytosol] + H+ [cytosol] + phosphatidylethanolamine dioctadecanoyl [periplasm]
   Genes: msbA [PA4997]
   Note: PROTEIN_ASSOCIATION: MsbA
PROTEIN_CLASS: 3.6.3.-
SOURCE: Curation
DGR: -6.82
DGR_ERROR: 0.72
KEGG: null
METACYC: null
BIGG: PE180abcpp
IMO1056: null
KEGG_PATHWAY: null
METACYC_PATHWAY: null
MODELSEED_PATHWAY: null
REFERENCES: null

85. Phosphatidylethanolamine export via ABC system (n-C18:1) (cytoplasm to periplasm)
   H2O [cytosol] + ATP [cytosol] + phosphatidylethanolamine dioctadec-11-enoyl [cytosol] → ADP [cytosol] + Phosphate [cytosol] + H+ [cytosol] + phosphatidylethanolamine dioctadec-11-enoyl [periplasm]
   Genes: msbA [PA4997]
   Note: PROTEIN_ASSOCIATION: MsbA
PROTEIN_CLASS: 3.6.3.-
SOURCE: Curation
DGR: -6.82
DGR_ERROR: 0.72
KEGG: null
METACYC: null
BIGG: PE181abcpp
IMO1056: null
KEGG_PATHWAY: null
METACYC_PATHWAY: null
MODELSEED_PATHWAY: null
REFERENCES: null

86. Phosphatidylglycerol export via ABC system (n-C12:0) (cytoplasm to periplasm)
   H2O [cytosol] + ATP [cytosol] + Phosphatidylglycerol didodecanoyl [cytosol] → ADP [cytosol] + Phosphate [cytosol] + H+ [cytosol] + Phosphatidylglycerol didodecanoyl [periplasm]
   Genes: msbA [PA4997]
   Note: PROTEIN_ASSOCIATION: MsbA
PROTEIN_CLASS: 3.6.3.-
SOURCE: Curation
DGR: -6.82
DGR_ERROR: 0.72
KEGG: null
METACYC: null
BIGG: PG120abcpp
IMO1056: null
KEGG_PATHWAY: null
METACYC_PATHWAY: null
MODELSEED_PATHWAY: null
REFERENCES: null

87. Phosphatidylglycerol export via ABC system (n-C14:0) (cytoplasm to periplasm)
   H2O [cytosol] + ATP [cytosol] + Phosphatidylglycerol ditetradecanoyl [cytosol] → ADP [cytosol] + Phosphate [cytosol] + H+ [cytosol] + Phosphatidylglycerol ditetradecanoyl [periplasm]
   Genes: msbA [PA4997]
   Note: PROTEIN_ASSOCIATION: MsbA
PROTEIN_CLASS: 3.6.3.-
SOURCE: Curation
DGR: -6.82
DGR_ERROR: 0.72
KEGG: null
METACYC: null
BIGG: PG140abcpp
IMO1056: null
KEGG_PATHWAY: null
METACYC_PATHWAY: null
MODELSEED_PATHWAY: null
REFERENCES: null

88. Phosphatidylglycerol export via ABC system (n-C14:1) (cytoplasm to periplasm)
   H2O [cytosol] + ATP [cytosol] + Phosphatidylglycerol ditetradec-7-enoyl [cytosol] → ADP [cytosol] + Phosphate [cytosol] + H+ [cytosol] + Phosphatidylglycerol ditetradec-7-enoyl [periplasm]
   Genes: msbA [PA4997]
   Note: PROTEIN_ASSOCIATION: MsbA
PROTEIN_CLASS: 3.6.3.-
SOURCE: Curation
DGR: -6.82
DGR_ERROR: 0.72
KEGG: null
METACYC: null
BIGG: PG141abcpp
IMO1056: null
KEGG_PATHWAY: null
METACYC_PATHWAY: null
MODELSEED_PATHWAY: null
REFERENCES: null

89. Phosphatidylglycerol export via ABC system (n-C16:0) (cytoplasm to periplasm)
   H2O [cytosol] + ATP [cytosol] + Phosphatidylglycerol dihexadecanoyl [cytosol] → ADP [cytosol] + Phosphate [cytosol] + H+ [cytosol] + Phosphatidylglycerol dihexadecanoyl [periplasm]
   Genes: msbA [PA4997]
   Note: PROTEIN_ASSOCIATION: MsbA
PROTEIN_CLASS: 3.6.3.-
SOURCE: Curation
DGR: -6.82
DGR_ERROR: 0.72
KEGG: null
METACYC: null
BIGG: PG160abcpp
IMO1056: null
KEGG_PATHWAY: null
METACYC_PATHWAY: null
MODELSEED_PATHWAY: null
REFERENCES: null

90. Phosphatidylglycerol export via ABC system (n-C16:1) (cytoplasm to periplasm)
   H2O [cytosol] + ATP [cytosol] + Phosphatidylglycerol dihexadec-9-enoyl [cytosol] → ADP [cytosol] + Phosphate [cytosol] + H+ [cytosol] + Phosphatidylglycerol dihexadec-9-enoyl [periplasm]
   Genes: msbA [PA4997]
   Note: PROTEIN_ASSOCIATION: MsbA
PROTEIN_CLASS: 3.6.3.-
SOURCE: Curation
DGR: -6.82
DGR_ERROR: 0.72
KEGG: null
METACYC: null
BIGG: PG161abcpp
IMO1056: null
KEGG_PATHWAY: null
METACYC_PATHWAY: null
MODELSEED_PATHWAY: null
REFERENCES: null

91. Phosphatidylglycerol export via ABC system (n-C18:0) (cytoplasm to periplasm)
   H2O [cytosol] + ATP [cytosol] + Phosphatidylglycerol dioctadecanoyl [cytosol] → ADP [cytosol] + Phosphate [cytosol] + H+ [cytosol] + Phosphatidylglycerol dioctadecanoyl [periplasm]
   Genes: msbA [PA4997]
   Note: PROTEIN_ASSOCIATION: MsbA
PROTEIN_CLASS: 3.6.3.-
SOURCE: Curation
DGR: -6.82
DGR_ERROR: 0.72
KEGG: null
METACYC: null
BIGG: PG180abcpp
IMO1056: null
KEGG_PATHWAY: null
METACYC_PATHWAY: null
MODELSEED_PATHWAY: null
REFERENCES: null

92. Phosphatidylglycerol export via ABC system (n-C18:1) (cytoplasm to periplasm)
   H2O [cytosol] + ATP [cytosol] + Phosphatidylglycerol dioctadec-11-enoyl [cytosol] → ADP [cytosol] + Phosphate [cytosol] + H+ [cytosol] + Phosphatidylglycerol dioctadec-11-enoyl [periplasm]
   Genes: msbA [PA4997]
   Note: PROTEIN_ASSOCIATION: MsbA
PROTEIN_CLASS: 3.6.3.-
SOURCE: Curation
DGR: -6.82
DGR_ERROR: 0.72
KEGG: null
METACYC: null
BIGG: PG181abcpp
IMO1056: null
KEGG_PATHWAY: null
METACYC_PATHWAY: null
MODELSEED_PATHWAY: null
REFERENCES: null

93. Phosphatidylglycerophosphate export via ABC system (n-C12:0) (cytoplasm to periplasm)
   H2O [cytosol] + ATP [cytosol] + Phosphatidylglycerophosphate didodecanoyl [cytosol] → ADP [cytosol] + Phosphate [cytosol] + H+ [cytosol] + Phosphatidylglycerophosphate didodecanoyl [periplasm]
   Genes: msbA [PA4997]
   Note: PROTEIN_ASSOCIATION: MsbA
PROTEIN_CLASS: 3.6.3.-
SOURCE: Curation
DGR: -6.82
DGR_ERROR: 0.72
KEGG: null
METACYC: null
BIGG: PGP120abcpp
IMO1056: null
KEGG_PATHWAY: null
METACYC_PATHWAY: null
MODELSEED_PATHWAY: null
REFERENCES: null

94. Phosphatidylglycerophosphate export via ABC system (n-C14:0) (cytoplasm to periplasm)
   H2O [cytosol] + ATP [cytosol] + Phosphatidylglycerophosphate ditetradecanoyl [cytosol] → ADP [cytosol] + Phosphate [cytosol] + H+ [cytosol] + Phosphatidylglycerophosphate ditetradecanoyl [periplasm]
   Genes: msbA [PA4997]
   Note: PROTEIN_ASSOCIATION: MsbA
PROTEIN_CLASS: 3.6.3.-
SOURCE: Curation
DGR: -6.82
DGR_ERROR: 0.72
KEGG: null
METACYC: null
BIGG: PGP140abcpp
IMO1056: null
KEGG_PATHWAY: null
METACYC_PATHWAY: null
MODELSEED_PATHWAY: null
REFERENCES: null

95. Phosphatidylglycerophosphate export via ABC system (n-C14:1) (cytoplasm to periplasm)
   H2O [cytosol] + ATP [cytosol] + Phosphatidylglycerophosphate ditetradec-7-enoyl [cytosol] → ADP [cytosol] + Phosphate [cytosol] + H+ [cytosol] + Phosphatidylglycerophosphate ditetradec-7-enoyl [periplasm]
   Genes: msbA [PA4997]
   Note: PROTEIN_ASSOCIATION: MsbA
PROTEIN_CLASS: 3.6.3.-
SOURCE: Curation
DGR: -6.82
DGR_ERROR: 0.72
KEGG: null
METACYC: null
BIGG: PGP141abcpp
IMO1056: null
KEGG_PATHWAY: null
METACYC_PATHWAY: null
MODELSEED_PATHWAY: null
REFERENCES: null

96. Phosphatidylglycerophosphate export via ABC system (n-C16:0) (cytoplasm to periplasm)
   H2O [cytosol] + ATP [cytosol] + Phosphatidylglycerophosphate dihexadecanoyl [cytosol] → ADP [cytosol] + Phosphate [cytosol] + H+ [cytosol] + Phosphatidylglycerophosphate dihexadecanoyl [periplasm]
   Genes: msbA [PA4997]
   Note: PROTEIN_ASSOCIATION: MsbA
PROTEIN_CLASS: 3.6.3.-
SOURCE: Curation
DGR: -6.82
DGR_ERROR: 0.72
KEGG: null
METACYC: null
BIGG: PGP160abcpp
IMO1056: null
KEGG_PATHWAY: null
METACYC_PATHWAY: null
MODELSEED_PATHWAY: null
REFERENCES: null

97. Phosphatidylglycerophosphate export via ABC system (n-C16:1) (cytoplasm to periplasm)
   H2O [cytosol] + ATP [cytosol] + Phosphatidylglycerophosphate dihexadec-9-enoyl [cytosol] → ADP [cytosol] + Phosphate [cytosol] + H+ [cytosol] + Phosphatidylglycerophosphate dihexadec-9-enoyl [periplasm]
   Genes: msbA [PA4997]
   Note: PROTEIN_ASSOCIATION: MsbA
PROTEIN_CLASS: 3.6.3.-
SOURCE: Curation
DGR: -6.82
DGR_ERROR: 0.72
KEGG: null
METACYC: null
BIGG: PGP161abcpp
IMO1056: null
KEGG_PATHWAY: null
METACYC_PATHWAY: null
MODELSEED_PATHWAY: null
REFERENCES: null

98. Phosphatidylglycerophosphate export via ABC system (n-C18:0) (cytoplasm to periplasm)
   H2O [cytosol] + ATP [cytosol] + Phosphatidylglycerophosphate dioctadecanoyl [cytosol] → ADP [cytosol] + Phosphate [cytosol] + H+ [cytosol] + Phosphatidylglycerophosphate dioctadecanoyl [periplasm]
   Genes: msbA [PA4997]
   Note: PROTEIN_ASSOCIATION: MsbA
PROTEIN_CLASS: 3.6.3.-
SOURCE: Curation
DGR: -6.82
DGR_ERROR: 0.72
KEGG: null
METACYC: null
BIGG: PGP180abcpp
IMO1056: null
KEGG_PATHWAY: null
METACYC_PATHWAY: null
MODELSEED_PATHWAY: null
REFERENCES: null

99. Phosphatidylglycerophosphate export via ABC system (n-C18:1) (cytoplasm to periplasm)
   H2O [cytosol] + ATP [cytosol] + Phosphatidylglycerophosphate dioctadec-11-enoyl [cytosol] → ADP [cytosol] + Phosphate [cytosol] + H+ [cytosol] + Phosphatidylglycerophosphate dioctadec-11-enoyl [periplasm]
   Genes: msbA [PA4997]
   Note: PROTEIN_ASSOCIATION: MsbA
PROTEIN_CLASS: 3.6.3.-
SOURCE: Curation
DGR: -6.82
DGR_ERROR: 0.72
KEGG: null
METACYC: null
BIGG: PGP181abcpp
IMO1056: null
KEGG_PATHWAY: null
METACYC_PATHWAY: null
MODELSEED_PATHWAY: null
REFERENCES: null

100. ATP synthase (four protons for one ATP) (cytoplasm to periplasm, reversible), EC 3.6.3.14, 7.1.2.2
   H2O [cytosol] + ATP [cytosol] + 3 H+ [cytosol] ⇌ ADP [cytosol] + Phosphate [cytosol] + 4 H+ [periplasm]
   Genes: atpC [PA5553] and atpD [PA5554] and atpG [PA5555] and atpA [PA5556] and atpH [PA5557] and atpF [PA5558] and atpE [PA5559] and atpB [PA5560]
   Note: PROTEIN_ASSOCIATION: AtpC and AtpD and AtpG and AtpA and AtpH and AtpF and AtpE and AtpB
PROTEIN_CLASS: 3.6.3.14
SOURCE: iMO1056|Opt208964
DGR: -6.82
DGR_ERROR: 0.72
KEGG: null
METACYC: ATPSYN-RXN.ce
BIGG: ATPS4r
IMO1056: ATPS4r
KEGG_PATHWAY: null
METACYC_PATHWAY: Biosynthesis|DENOVOPURINE2-PWY|Nucleotide-Biosynthesis|PRPP-PWY|PUR-NUC-SYN|PWY-6126|Purine-Nucleotide-De-Novo-Biosynthesis
MODELSEED_PATHWAY: null
REFERENCES: null

101. Stachydrine import via ABC system (periplasm to cytosol, irreversible)
   H2O [cytosol] + ATP [cytosol] + Stachydrine [periplasm] → ADP [cytosol] + Phosphate [cytosol] + H+ [cytosol] + Stachydrine [cytosol]
   Genes: (PA0030 and PA5094 and PA5095) or (PA0030 and PA5094 and PA5377) or (PA0030 and PA5095 and PA5376) or (PA0030 and PA5376 and PA5377) or (PA3236 and PA5094 and PA5095) or (PA3236 and PA5094 and PA5377) or (PA3236 and PA5095 and PA5376) or (PA3236 and PA5376 and PA5377) or (PA3888 and PA3889 and PA3891) or (PA3889 and PA3890 and PA3891) or (PA5094 and PA5095 and PA5096) or (PA5094 and PA5095 and PA5103) or (PA5094 and PA5095 and PA5378) or (PA5094 and PA5095 and PA5388) or (PA5094 and PA5096 and PA5377) or (PA5094 and PA5103 and PA5377) or (PA5094 and PA5377 and PA5378) or (PA5094 and PA5377 and PA5388) or (PA5095 and PA5096 and PA5376) or (PA5095 and PA5103 and PA5376) or (PA5095 and PA5376 and PA5378) or (PA5095 and PA5376 and PA5388) or (PA5096 and PA5376 and PA5377) or (PA5103 and PA5376 and PA5377) or (PA5376 and PA5377 and PA5378) or (PA5376 and PA5377 and PA5388)
   Note: PROTEIN_ASSOCIATION: ((PA5096 or PA0030 or PA5103 or PA5378 or PA5388 or PA3236) and (PA5095 or PA5377) and (PA5094 or PA5376)) or (PA3889 and (PA3890 or PA3888) and PA3891)
PROTEIN_CLASS: 3.A.1.12
SOURCE: iMO1056
DGR: -6.817
DGR_ERROR: 0.717554
KEGG: null
METACYC: null
BIGG: null
IMO1056: PROLBabc
KEGG_PATHWAY: null
METACYC_PATHWAY: null
MODELSEED_PATHWAY: null
REFERENCES: null

102. L-asparagine import via ABC system (periplasm to cytoplasm, irreversible), EC 3.6.3.21
   H2O [cytosol] + ATP [cytosol] + L-Asparagine [periplasm] → ADP [cytosol] + Phosphate [cytosol] + H+ [cytosol] + L-Asparagine [cytosol]
   Note: PROTEIN_ASSOCIATION: null
PROTEIN_CLASS: 3.6.3.21
SOURCE: iMO1056
DGR: -6.82
DGR_ERROR: 0.72
KEGG: null
METACYC: 3.6.3.21-RXN.ce.metaexp.ASN_ASN
BIGG: ASNabc
IMO1056: ASNabc
KEGG_PATHWAY: null
METACYC_PATHWAY: null
MODELSEED_PATHWAY: null
REFERENCES: null

103. Cob(1)alamin import via ABC system (periplasm to cytoplasm, irreversible), EC 3.6.3.33
   H2O [cytosol] + ATP [cytosol] + Cbl [periplasm] → ADP [cytosol] + Phosphate [cytosol] + H+ [cytosol] + Cbl [cytosol]
   Genes: PA2912 and PA4045
   Note: PROTEIN_ASSOCIATION: PA2912 and PA4045
PROTEIN_CLASS: 3.A.1.13
SOURCE: Opt208964
DGR: -6.82
DGR_ERROR: 0.72
KEGG: null
METACYC: 3.6.3.33-RXN.ce.metaexp.COB-I-ALAMIN_COB-I-ALAMIN
BIGG: CBL1abc
IMO1056: null
KEGG_PATHWAY: null
METACYC_PATHWAY: null
MODELSEED_PATHWAY: null
REFERENCES: null

104. Potassium import via ABC transporter (periplasm to cytoplasm, irreversible), EC 3.6.3.10, 3.6.3.12, 7.2.2.d
   H2O [cytosol] + ATP [cytosol] + K+ [periplasm] → ADP [cytosol] + Phosphate [cytosol] + H+ [cytosol] + K+ [cytosol]
   Genes: kdpA [PA1633] and kdpB [PA1634] and kdpC [PA1635]
   Note: PROTEIN_ASSOCIATION: KdpA and KdpB and KdpC
PROTEIN_CLASS: 3.A.3.7
SOURCE: iMO1056|Opt208964
DGR: -6.82
DGR_ERROR: 0.72
KEGG: null
METACYC: 3.6.3.10-RXN.ce|3.6.3.12-RXN.ce
BIGG: Kabc
IMO1056: Kabc
KEGG_PATHWAY: null
METACYC_PATHWAY: null
MODELSEED_PATHWAY: null
REFERENCES: null

105. L-Alanine import via ABC system (periplasm to cytoplasm, irreversible), EC 3.6.3.22
   H2O [cytosol] + ATP [cytosol] + L-Alanine [periplasm] → ADP [cytosol] + Phosphate [cytosol] + L-Alanine [cytosol] + H+ [cytosol]
   Genes: braG [PA1070] and braF [PA1071] and braE [PA1072] and braD [PA1073] and braC [PA1074]
   Note: PROTEIN_ASSOCIATION: BraF and BraG and BraE and BraC and BraD
PROTEIN_CLASS: 3.A.1.4
SOURCE: iMO1056
DGR: -6.82
DGR_ERROR: 0.72
KEGG: null
METACYC: 3.6.3.22-RXN.ce.metaexp.L-ALPHA-ALANINE_L-ALPHA-ALANINE
BIGG: ALAabc
IMO1056: ALAabc
KEGG_PATHWAY: null
METACYC_PATHWAY: null
MODELSEED_PATHWAY: null
REFERENCES: null

106. Mercury (Hg+2) export via ABC system (cytoplasm to periplasm, irreversible)
   H2O [cytosol] + ATP [cytosol] + Hg2+ [cytosol] → ADP [cytosol] + Phosphate [cytosol] + H+ [cytosol] + Hg2+ [periplasm]
   Genes: (PA3690) or (PA3920)
   Note: PROTEIN_ASSOCIATION: PA3690 or PA3920
PROTEIN_CLASS: 3.A.3.6
SOURCE: Opt208964
DGR: -6.817
DGR_ERROR: 0.717554
KEGG: null
METACYC: null
BIGG: null
IMO1056: null
KEGG_PATHWAY: null
METACYC_PATHWAY: null
MODELSEED_PATHWAY: null
REFERENCES: null

107. Lead (Pb+2) export via ABC system (cytoplasm to periplasm, irreversible)
   H2O [cytosol] + ATP [cytosol] + Pb [cytosol] → ADP [cytosol] + Phosphate [cytosol] + H+ [cytosol] + Pb [periplasm]
   Genes: (PA3690) or (PA3920)
   Note: PROTEIN_ASSOCIATION: PA3690 or PA3920
PROTEIN_CLASS: 3.A.3.6
SOURCE: Opt208964
DGR: -6.817
DGR_ERROR: 0.717554
KEGG: null
METACYC: null
BIGG: null
IMO1056: null
KEGG_PATHWAY: null
METACYC_PATHWAY: null
MODELSEED_PATHWAY: null
REFERENCES: null

108. Calcium import via ABC system (periplasm to cytoplasm, reversible), EC 3.6.3.-
   H2O [cytosol] + ATP [cytosol] + Ca2+ [periplasm] → ADP [cytosol] + Phosphate [cytosol] + Ca2+ [cytosol] + H+ [cytosol]
   Note: PROTEIN_ASSOCIATION: null
PROTEIN_CLASS: null
SOURCE: Opt208964
DGR: -6.82
DGR_ERROR: 0.72
KEGG: null
METACYC: null
BIGG: CA2abc
IMO1056: null
KEGG_PATHWAY: null
METACYC_PATHWAY: null
MODELSEED_PATHWAY: null
REFERENCES: null

109. Magnesium import via ABC system (periplasm to cytoplasm, irreversible), EC 3.6.3.2, 7.2.2.m
   H2O [cytosol] + ATP [cytosol] + Mg [periplasm] → ADP [cytosol] + Phosphate [cytosol] + H+ [cytosol] + Mg [cytosol]
   Note: PROTEIN_ASSOCIATION: null
PROTEIN_CLASS: 3.6.3.2
SOURCE: iMO1056|Opt208964
DGR: -6.82
DGR_ERROR: 0.72
KEGG: null
METACYC: 3.6.3.2-RXN.ce
BIGG: MG2abc|MG2abci|MGt|Mg2abc
IMO1056: MG2abci
KEGG_PATHWAY: null
METACYC_PATHWAY: null
MODELSEED_PATHWAY: null
REFERENCES: null

110. L-serine import via ABC system (periplasm to cytoplasm, irreversible), EC 3.6.3.21
   H2O [cytosol] + ATP [cytosol] + L-Serine [periplasm] → ADP [cytosol] + Phosphate [cytosol] + L-Serine [cytosol] + H+ [cytosol]
   Note: PROTEIN_ASSOCIATION: null
PROTEIN_CLASS: 3.6.3.21
SOURCE: iMO1056
DGR: -6.82
DGR_ERROR: 0.72
KEGG: null
METACYC: 3.6.3.21-RXN.ce.metaexp.SER_SER
BIGG: SERabc
IMO1056: SERabc
KEGG_PATHWAY: null
METACYC_PATHWAY: null
MODELSEED_PATHWAY: null
REFERENCES: null

111. Choline sulfate import via ABC system (periplasm to cytosol, irreversible)
   H2O [cytosol] + ATP [cytosol] + Choline sulfate [periplasm] → ADP [cytosol] + Phosphate [cytosol] + H+ [cytosol] + Choline sulfate [cytosol]
   Genes: (PA0030 and PA5094 and PA5095) or (PA0030 and PA5094 and PA5377) or (PA0030 and PA5095 and PA5376) or (PA0030 and PA5376 and PA5377) or (PA3236 and PA5094 and PA5095) or (PA3236 and PA5094 and PA5377) or (PA3236 and PA5095 and PA5376) or (PA3236 and PA5376 and PA5377) or (PA3888 and PA3889 and PA3891) or (PA3889 and PA3890 and PA3891) or (PA5094 and PA5095 and PA5096) or (PA5094 and PA5095 and PA5103) or (PA5094 and PA5095 and PA5378) or (PA5094 and PA5095 and PA5388) or (PA5094 and PA5096 and PA5377) or (PA5094 and PA5103 and PA5377) or (PA5094 and PA5377 and PA5378) or (PA5094 and PA5377 and PA5388) or (PA5095 and PA5096 and PA5376) or (PA5095 and PA5103 and PA5376) or (PA5095 and PA5376 and PA5378) or (PA5095 and PA5376 and PA5388) or (PA5096 and PA5376 and PA5377) or (PA5103 and PA5376 and PA5377) or (PA5376 and PA5377 and PA5378) or (PA5376 and PA5377 and PA5388)
   Note: PROTEIN_ASSOCIATION: ((PA5096 or PA0030 or PA5103 or PA5378 or PA5388 or PA3236) and (PA5095 or PA5377) and (PA5094 or PA5376)) or (PA3889 and (PA3890 or PA3888) and PA3891)
PROTEIN_CLASS: 3.A.1.12
SOURCE: Curation
DGR: -6.817
DGR_ERROR: 0.717554
KEGG: null
METACYC: null
BIGG: null
IMO1056: null
KEGG_PATHWAY: null
METACYC_PATHWAY: null
MODELSEED_PATHWAY: null
REFERENCES: null